Glycine, serine, alanine, and threonine metabolism in Staphylococcus epidermidis VCU117
Subsystem of AGORA2 Staphylococcus epidermidis VCU117, a genome-scale metabolic model of Staphylococcus epidermidis VCU117, version 2.01. It holds 22 reactions and 29 genes.

1. aspartate kinase, irreversible
   L-aspartate + ATP → 4-Phospho-L-aspartate + ADP  (cytosol)
   Genes: 904335.3.792.peg or 904335.3.941.peg

2. aspartate-semialdehyde dehydrogenase, EC 1.2.1.11
   L-Aspartate 4-semialdehyde + NADP+ + phosphate ⇌ 4-Phospho-L-aspartate + H+ + NADPH  (cytosol)
   Genes: 904335.3.793_2.peg

3. choline dehydrogenase, EC 1.1.1.-, 1.1.1.1
   Choline + NAD+ → betaine aldehyde + H+ + NADH  (cytosol)
   Genes: SEVCU117_RS01955 or (WP_001829310.1 or WP_002484496.1 or SEVCU117_RS04390)

4. betaine-aldehyde dehydrogenase, EC 1.2.1.8
   betaine aldehyde + H2O + NAD+ → glycine betaine + 2 H+ + NADH  (cytosol)
   Genes: SEVCU117_RS01950

5. betaine-aldehyde dehydrogenase, EC 1.2.1.8
   betaine aldehyde + H2O + NADP+ → glycine betaine + 2 H+ + NADPH  (cytosol)
   Genes: SEVCU117_RS01950

6. glycerate dehydrogenase, EC 1.1.1.29
   H+ + 3-hydroxypyruvate + NADH ⇌ D-glycerate + NAD+  (cytosol)
   Genes: (SEVCU117_RS01735 or SEVCU117_RS10185) or (SEVCU117_RS10185 or SEVCU117_RS01735) or WP_002477137.1 or (SEVCU117_RS10185 or SEVCU117_RS01735)

7. Glycerate dehydrogenase (NADP), EC 1.1.1.79, 1.1.1.81
   H+ + 3-hydroxypyruvate + NADPH ⇌ D-glycerate + NADP+  (cytosol)
   Genes: (SEVCU117_RS01735 or SEVCU117_RS10185) or (SEVCU117_RS10185 or SEVCU117_RS01735)

8. homoserine dehydrogenase (NADH), EC 1.1.1.3
   L-homoserine + NAD+ ⇌ L-Aspartate 4-semialdehyde + H+ + NADH  (cytosol)
   Genes: 904335.3.940.peg

9. homoserine dehydrogenase (NADPH), EC 1.1.1.3
   L-homoserine + NADP+ ⇌ L-Aspartate 4-semialdehyde + H+ + NADPH  (cytosol)
   Genes: 904335.3.940.peg

10. homoserine kinase, EC 2.7.1.39
   ATP + L-homoserine → ADP + H+ + O-phosphonato-L-homoserine(2-)  (cytosol)
   Genes: 904335.3.938_6.peg

11. Threonine Synthase, EC 4.2.3.1
   H2O + O-phosphonato-L-homoserine(2-) → phosphate + L-threonine  (cytosol)
   Genes: 904335.3.939.peg

12. Threonine aldolase
   L-threonine → Acetaldehyde + Glycine  (cytosol)
   Genes: 904335.3.953.peg

13. glycine-cleavage complex, EC 1.4.4.2
   Glycine + H+ + Lipoylprotein → S-Aminomethyldihydrolipoylprotein + CO2  (cytosol)
   Genes: SEVCU117_RS03545 or SEVCU117_RS03540

14. glycine cleavage complex, EC 2.1.2.10
   S-Aminomethyldihydrolipoylprotein + 5,6,7,8-Tetrahydrofolate → Dihydrolipolprotein + 5,10-Methylenetetrahydrofolate + Ammonium  (cytosol)
   Genes: (SEVCU117_RS10055 and SEVCU117_RS03535) or (SEVCU117_RS08965 or purN [WP_001831672.1])

15. glycine-cleavage complex, EC 1.8.1.4
   Dihydrolipolprotein + NAD+ → H+ + Lipoylprotein + NADH  (cytosol)
   Genes: WP_002456011.1 or (SEVCU117_RS10055 and unknown gene) or (SEVCU117_RS10055 and SEVCU117_RS03540 and SEVCU117_RS03545)

16. Glycine Hydroxymethyltransferase, Reversible, EC 2.1.2.1
   L-serine + 5,6,7,8-Tetrahydrofolate ⇌ Glycine + H2O + 5,10-Methylenetetrahydrofolate  (cytosol)
   Genes: 904335.3.1977.peg

17. L-threonine dehydrogenase, EC 1.1.1.103
   NAD+ + L-threonine → L-2-amino-3-oxobutanoic acid + H+ + NADH  (cytosol)
   Genes: 904335.3.729.peg

18. L-Threonine Deaminase, EC 4.3.1.19
   L-threonine → 2-Oxobutanoate + Ammonium  (cytosol)
   Genes: 904335.3.2271_3.peg

19. 3-Phospho-D-glycerateNAD+ 2-oxidoreductase, EC 1.1.1.95
   3-Phospho-D-glycerate + NAD+ ⇌ 3-phosphonatooxypyruvate(3-) + H+ + NADH  (cytosol)
   Genes: 904335.3.2168.peg

20. Phosphoserine Transaminase, EC 2.6.1.52
   3-phosphonatooxypyruvate(3-) + L-glutamate → 2-Oxoglutarate + O-Phospho-L-serine  (cytosol)
   Genes: 904335.3.1365_3.peg

21. Phosphoserine Phosphatase (L-Serine), EC 3.1.3.3
   H2O + O-Phospho-L-serine → phosphate + L-serine  (cytosol)
   Genes: 904335.3.1363_4.peg

22. L-Serine hydro-lyase (adding homocysteine)
   Hydrogen sulfide + L-serine → L-cysteine + H2O  (cytosol)
   Genes: SEVCU117_RS05775